A KEGG organism pathway
Organism: Mycobacterium tuberculosis F11 (Prokaryotes > Bacteria > Actinomycetota > Mycobacterium)
Derived from the reference map by orthology, which does not show that the pathway is active here.

## Reaction sequence 1
(1) 5-Phospho-alpha-D-ribose 1-diphosphate <=> 1-(5-Phospho-D-ribosyl)-ATP. 1-(5-Phospho-D-ribosyl)-ATP + Diphosphate <=> ATP + 5-Phospho-alpha-D-ribose 1-diphosphate (R01071, EC 2.4.2.17). Catalysed by ATP phosphoribosyltransferase: TBFG_12153.
(2) 1-(5-Phospho-D-ribosyl)-ATP => Phosphoribosyl-AMP. 1-(5-Phospho-D-ribosyl)-ATP + H2O <=> Phosphoribosyl-AMP + Diphosphate (R04035, EC 3.6.1.31). Catalysed by phosphoribosyl-ATP pyrophosphohydrolase: TBFG_12154.
(3) Phosphoribosyl-AMP => 5-(5-Phospho-D-ribosylaminoformimino)-1-(5-phosphoribosyl)-imidazole-4-carboxamide. Phosphoribosyl-AMP + H2O <=> 5-(5-Phospho-D-ribosylaminoformimino)-1-(5-phosphoribosyl)-imidazole-4-carboxamide (R04037, EC 3.5.4.19). Catalysed by phosphoribosyl-AMP cyclohydrolase: TBFG_11622.
(4) 5-(5-Phospho-D-ribosylaminoformimino)-1-(5-phosphoribosyl)-imidazole-4-carboxamide <=> N-(5'-Phospho-D-1'-ribulosylformimino)-5-amino-1-(5''-phospho-D-ribosyl)-4-imidazolecarboxamide (R04640, EC 5.3.1.16). Catalysed by phosphoribosyl isomerase A: TBFG_11619.
(5) N-(5'-Phospho-D-1'-ribulosylformimino)-5-amino-1-(5''-phospho-D-ribosyl)-4-imidazolecarboxamide => D-erythro-1-(Imidazol-4-yl)glycerol 3-phosphate. N-(5'-Phospho-D-1'-ribulosylformimino)-5-amino-1-(5''-phospho-D-ribosyl)-4-imidazolecarboxamide + L-Glutamine <=> D-erythro-1-(Imidazol-4-yl)glycerol 3-phosphate + 1-(5'-Phosphoribosyl)-5-amino-4-imidazolecarboxamide + L-Glutamate (R04558, EC 4.3.2.10). Catalysed by imidazole glycerol-phosphate synthase subunit HisF: TBFG_11621; imidazole glycerol-phosphate synthase subunit HisH: TBFG_11618.
(6) D-erythro-1-(Imidazol-4-yl)glycerol 3-phosphate => 3-(Imidazol-4-yl)-2-oxopropyl phosphate. D-erythro-1-(Imidazol-4-yl)glycerol 3-phosphate <=> 3-(Imidazol-4-yl)-2-oxopropyl phosphate + H2O (R03457, EC 4.2.1.19). Catalysed by imidazoleglycerol-phosphate dehydratase: TBFG_11617.
(7) 3-(Imidazol-4-yl)-2-oxopropyl phosphate <=> L-Histidinol phosphate. L-Histidinol phosphate + 2-Oxoglutarate <=> 3-(Imidazol-4-yl)-2-oxopropyl phosphate + L-Glutamate (R03243, EC 2.6.1.9). Catalysed by histidinol-phosphate aminotransferase: TBFG_11616, TBFG_12260, TBFG_13806.
(8) L-Histidinol phosphate => L-Histidinol. L-Histidinol phosphate + H2O <=> L-Histidinol + Orthophosphate (R03013, EC 3.1.3.15). Catalysed by histidinol-phosphatase: TBFG_13158.
(9) L-Histidinol => L-Histidinal. L-Histidinol + NAD+ <=> L-Histidinal + NADH + H+ (R03012, EC 1.1.1.23). Catalysed by histidinol dehydrogenase: TBFG_11615.
(10) L-Histidinal => L-Histidine. L-Histidinal + H2O + NAD+ <=> L-Histidine + NADH + H+ (R01163, EC 1.1.1.23). Catalysed by histidinol dehydrogenase: TBFG_11615.

## Reaction sequence 2
(1) L-Glutamate + L-Cysteine => gamma-L-Glutamyl-L-cysteine. ATP + L-Glutamate + L-Cysteine <=> ADP + Orthophosphate + gamma-L-Glutamyl-L-cysteine (R00894, EC 6.3.2.2). Catalysed by glutamate---cysteine ligase: TBFG_13735.
(2) New starting compound: L-Histidine => Hercynine. L-Histidine + 3 S-Adenosyl-L-methionine + H+ <=> Hercynine + 3 S-Adenosyl-L-homocysteine (R01169, EC 2.1.1.44). Catalysed by L-histidine Nalpha-methyltransferase: TBFG_13732.
(3) gamma-L-Glutamyl-L-cysteine + Hercynine => gamma-L-Glutamyl-S-(hercyn-2-yl)-L-cysteine S-oxide. Hercynine + gamma-L-Glutamyl-L-cysteine + Oxygen <=> gamma-L-Glutamyl-S-(hercyn-2-yl)-L-cysteine S-oxide + H2O (R11013, EC 1.14.99.50). Catalysed by gamma-glutamyl hercynylcysteine S-oxide synthase: TBFG_13734.
(4) gamma-L-Glutamyl-S-(hercyn-2-yl)-L-cysteine S-oxide => S-(Hercyn-2-yl)-L-cysteine S-oxide. gamma-L-Glutamyl-S-(hercyn-2-yl)-L-cysteine S-oxide + H2O <=> S-(Hercyn-2-yl)-L-cysteine S-oxide + L-Glutamate (R11021, EC 3.5.1.118). Catalysed by gamma-glutamyl hercynylcysteine S-oxide hydrolase: TBFG_13733.
(5) S-(Hercyn-2-yl)-L-cysteine S-oxide => Ergothioneine. S-(Hercyn-2-yl)-L-cysteine S-oxide + Reduced acceptor <=> Ergothioneine + Pyruvate + Ammonia + Acceptor (R11023, EC 4.4.1.36). Catalysed by hercynylcysteine S-oxide lyase: TBFG_13731.

## Further reactions
Imidazole-4-acetaldehyde => Imidazole-4-acetate. Imidazole-4-acetaldehyde + NAD+ + H2O <=> Imidazole-4-acetate + NADH + H+ (R04065, EC 1.2.1.3). Catalysed by aldehyde dehydrogenase (NAD+): TBFG_10148, TBFG_10225, TBFG_10783.
N-Methylhistamine => Methylimidazole acetaldehyde. N-Methylhistamine + H2O + Oxygen <=> Methylimidazole acetaldehyde + Ammonia + Hydrogen peroxide (R04674, EC 1.4.3.4). Catalysed by monoamine oxidase: TBFG_13191.

## Compounds on the reference map, across all species
L-Glutamate; 2-Oxoglutarate; L-Aspartate; L-Cysteine; 5-Phospho-alpha-D-ribose 1-diphosphate; L-Histidine; Carnosine; Histamine; N-Formimino-L-glutamate; gamma-L-Glutamyl-L-cysteine; Urocanate; L-Histidinol; N-Formyl-L-aspartate; N-Formyl-L-glutamate; L-Histidinol phosphate; N(pi)-Methyl-L-histidine; beta-Alanyl-N(pi)-methyl-L-histidine; 3-(Imidazol-4-yl)-2-oxopropyl phosphate; L-Histidinal; 1-(5-Phospho-D-ribosyl)-ATP; Phosphoribosyl-AMP; Imidazole-4-acetate; Imidazol-5-yl-pyruvate; N-Formimino-L-aspartate; 4-Imidazolone-5-propanoate; 1-(5-Phosphoribosyl)imidazole-4-acetate; D-erythro-1-(Imidazol-4-yl)glycerol 3-phosphate; 1-(5'-Phosphoribosyl)-5-amino-4-imidazolecarboxamide; 5-(5-Phospho-D-ribosylaminoformimino)-1-(5-phosphoribosyl)-imidazole-4-carboxamide; N-(5'-Phospho-D-1'-ribulosylformimino)-5-amino-1-(5''-phospho-D-ribosyl)-4-imidazolecarboxamide; N-Methylhistamine; Imidazole-4-acetaldehyde; (1-Ribosylimidazole)-4-acetate; 4-Imidazolone-5-acetate; 4-(beta-Acetylaminoethyl)imidazole; Hydantoin-5-propionate; Imidazole lactate; Ergothioneine; Thiourocanic acid; 4-Oxoglutaramate; Hercynine; Methylimidazole acetaldehyde; Methylimidazoleacetic acid; N-Carbamyl-L-glutamate; Isoglutamine; Formylisoglutamine; Dihydrourocanate; S-(Hercyn-2-yl)-L-cysteine S-oxide; gamma-L-Glutamyl-S-(hercyn-2-yl)-L-cysteine S-oxide

This pathway is Histidine metabolism - Mycobacterium tuberculosis F11.
KEGG pathway mtf00340
Class: Metabolism > Amino acid metabolism

## Modules complete in this genome
Histidine biosynthesis, PRPP => histidine (M00026)
Ergothioneine biosynthesis, bacteria, histidine => ergothioneine (M01062)

## Related pathways
Pentose phosphate pathway; Purine metabolism; Alanine, aspartate and glutamate metabolism
